MetaCyc:L-tyrosine degradation I in an organism or community that the file does not name
Subsystem of Model Exported from COBRA Toolbox (emilpaulitz/PCM), a genome-scale metabolic model of an organism or community that the file does not name. It holds 3 reactions and 16 genes.

1. L-tyrosine:2-oxoglutarate aminotransferase, EC 2.6.1.1, 2.6.1.9
   alpha-Ketoglutarate, 2-Oxoglutarate + H+, proton + L-Tyrosine <-> Glutamate + 3-(4-Hydroxyphenyl)pyruvate  (chloroplast)
   Genes: KIW84_060753 or KIW84_071423 or lcl_JAMSHJ010000001.1_prot_KAI5443831.1_3507 or lcl_JAMSHJ010000005.1_prot_KAI5403329.1_1122 or lcl_JAMSHJ010000006.1_prot_KAI5393753.1_1106 or lcl_JAMSHJ010000006.1_prot_KAI5393754.1_1107

2. 4-hydroxyphenylpyruvate:oxygen oxidoreductase (hydroxylating,decarboxylating); 1.13.11.27
   O2, oxygen + 3-(4-Hydroxyphenyl)pyruvate -> CO2, carbon dioxide + Homogentisate  (chloroplast)
   Genes: AT1G06570

3. 4-fumarylacetoacetate fumarylhydrolase, EC 3.7.1.2
   2 H+, proton + Fumarate + Acetoacetate -> H2O, water + 4-Fumarylacetoacetate  (chloroplast)
   Genes: GRMZM2G177937_T02.CDS or GRMZM2G177937_T01.CDS or GRMZM2G177937_T03.CDS or GRMZM2G088305_T01.CDS or GRMZM2G029566_T02.CDS or GRMZM2G093359_T02.CDS or GRMZM2G029566_T01.CDS or GRMZM2G093359_T01.CDS or GRMZM2G029566_T03.CDS
   Note: Evidence and GPR from Uniprot or BRENDA

Genes: KIW84_060753, KIW84_071423, lcl_JAMSHJ010000001.1_prot_KAI5443831.1_3507, lcl_JAMSHJ010000005.1_prot_KAI5403329.1_1122, lcl_JAMSHJ010000006.1_prot_KAI5393753.1_1106, lcl_JAMSHJ010000006.1_prot_KAI5393754.1_1107, AT1G06570, GRMZM2G177937_T02.CDS, GRMZM2G177937_T01.CDS, GRMZM2G177937_T03.CDS, GRMZM2G088305_T01.CDS, GRMZM2G029566_T02.CDS, GRMZM2G093359_T02.CDS, GRMZM2G029566_T01.CDS, GRMZM2G093359_T01.CDS, GRMZM2G029566_T03.CDS